One subsystem of KBase model GCF_000055945.1, a genome-scale metabolic model of Lawsonia intracellularis PHE/MN1-00: 11 reactions and 4 genes.
The model file names no subsystems; reactions are grouped by the subsystem or pathway that their identifiers have in BiGG, VMH, KEGG or MetaCyc, so a group may be only a fragment of its pathway.

1. GTP 8,9-hydrolase, EC 3.5.4.16
   H2O + GTP → Formamidopyrimidine nucleoside triphosphate  (cytosol)
   Genes: LI_RS05970

2. formamidopyrimidine nucleoside triphosphate amidohydrolase, EC 3.5.4.16
   H2O + Formamidopyrimidine nucleoside triphosphate ⇌ Formate + H+ + 2,5-Diaminopyrimidine nucleoside triphosphate  (cytosol)
   Genes: LI_RS05970

3. 2,5-Diaminopyrimidine nucleoside triphosphate mutase, EC 3.5.4.16
   2,5-Diaminopyrimidine nucleoside triphosphate ⇌ 2,5-Diamino-6-(5'-triphosphoryl-3',4'-trihydroxy-2'-oxopentyl)- amino-4-oxopyrimidine  (cytosol)
   Genes: LI_RS05970

4. 2-Amino-4-hydroxy-6-(erythro-1,2,3-trihydroxypropyl) dihydropteridine triphosphate hydrolase, EC 3.5.4.16
   2,5-Diamino-6-(5'-triphosphoryl-3',4'-trihydroxy-2'-oxopentyl)- amino-4-oxopyrimidine → H2O + 7,8-Dihydroneopterin 3'-triphosphate  (cytosol)
   Genes: LI_RS05970

5. 2-Amino-4-hydroxy-6-(erythro-1,2,3-trihydroxypropyl) dihydropteridine triphosphate phosphohydrolase (alkaline optimum), EC 3.1.3.1
   3 H2O + 7,8-Dihydroneopterin 3'-triphosphate → 3 Phosphate + 3 H+ + Dihydroneopterin  (cytosol)

6. 2-amino-4-hydroxy-6-(D-erythro-1,2,3-trihydroxypropyl)-7,8-dihydropteridine glycolaldehyde-lyase, EC 4.1.2.25
   Dihydroneopterin → Glycolaldehyde + 6-hydroxymethyl dihydropterin  (cytosol)

7. ATP:2-amino-4-hydroxy-6-hydroxymethyl-7,8-dihydropteridine 6'-pyrophosphotransferase, EC 2.7.6.3
   ATP + 6-hydroxymethyl dihydropterin ⇌ AMP + H+ + 2-Amino-4-hydroxy-6-hydroxymethyl-7-8-dihydropteridinediphosphate  (cytosol)
   Genes: LI_RS01340

8. 2-amino-4-hydroxy-6-hydroxymethyl-7,8-dihydropteridine-diphosphate:4-aminobenzoate 2-amino-4-hydroxydihydropteridine-6-methenyltransferase, EC 2.5.1.15
   ABEE + 2-Amino-4-hydroxy-6-hydroxymethyl-7-8-dihydropteridinediphosphate → PPi + H+ + Dihydropteroate  (cytosol)
   Genes: LI_RS01050

9. 2-amino-4-hydroxy-6-hydroxymethyl-7,8-dihydropteridine:4-aminobenzoate 2-amino-4-hydroxydihydropteridine-6-methenyltransferase, EC 2.5.1.15
   ABEE + 6-hydroxymethyl dihydropterin ⇌ H2O + Dihydropteroate  (cytosol)
   Genes: LI_RS01050

10. 7,8-dihydropteroate:L-glutamate ligase (ADP-forming), EC 6.3.2.12, 6.3.2.17
   ATP + L-Glutamate + Dihydropteroate → ADP + Phosphate + H+ + Dihydrofolate  (cytosol)
   Genes: LI_RS00710

11. Tetrahydrofolate:L-glutamate gamma-ligase (ADP-forming), EC 6.3.2.17
   ATP + L-Glutamate + Tetrahydrofolate → ADP + Phosphate + H+ + THF-L-glutamate  (cytosol)
   Genes: LI_RS00710

Subsystem: Folate biosynthesis